# Cardiolipin Biosynthesis CL(15:0/i-15:0/18:2(9Z,11Z)/24:0) (SMP0300940)

Organism: Mus musculus
Category: Metabolite Pathway / Metabolic

## Summary
Cardiolipin (CL) is an important component of the inner mitochondrial membrane where it constitutes about 20% of the total lipid composition. It is essential for the optimal function of numerous enzymes that are involved in mitochondrial energy metabolism (Wikipedia). Cardiolipin biosynthesis occurs mainly in the mitochondria, but there also exists an alternative synthesis route for CDP-diacylglycerol that takes place in the endoplasmic reticulum. This second route may supplement this pathway. All membrane-localized enzymes are coloured dark green in the image. First, dihydroxyacetone phosphate (or glycerone phosphate) from glycolysis is used by the cytosolic enzyme glycerol-3-phosphate dehydrogenase [NAD(+)] to synthesize sn-glycerol 3-phosphate. Second, the mitochondrial outer membrane enzyme glycerol-3-phosphate acyltransferase esterifies an acyl-group to the sn-1 position of sn-glycerol 3-phosphate to form 1-acyl-sn-glycerol 3-phosphate (lysophosphatidic acid or LPA). Third, the enzyme 1-acyl-sn-glycerol-3-phosphate acyltransferase converts LPA into phosphatidic acid (PA or 1,2-diacyl-sn-glycerol 3-phosphate) by esterifying an acyl-group to the sn-2 position of the glycerol backbone. PA is then transferred to the inner mitochondrial membrane to continue cardiolipin synthesis. Fourth, magnesium-dependent phosphatidate cytidylyltransferase catalyzes the conversion of PA into CDP-diacylglycerol. Fifth, CDP-diacylglycerol--glycerol-3-phosphate 3-phosphatidyltransferase synthesizes phosphatidylglycerophosphate (PGP). Sixth, phosphatidylglycerophosphatase and protein-tyrosine phosphatase dephosphorylates PGP to form phosphatidylglycerol (PG). Last, cardiolipin synthase catalyzes the synthesis of cardiolipin by transferring a phosphatidyl group from a second CDP-diacylglycerol to PG. It requires a divalent metal cation cofactor.

## References
PMID 3027100, PMID 3755721, PMID 3015943, PMID 1721057, PMID 16682971, PMID 16141072